Transport in Planococcus antarcticus DSM 14505
Subsystem of KBase model GCF_001687565.2, a genome-scale metabolic model of Planococcus antarcticus DSM 14505. It holds 68 reactions and 101 genes.
The model file names no subsystems; reactions are grouped by the subsystem or pathway that their identifiers have in BiGG, VMH, KEGG or MetaCyc, so a group may be only a fragment of its pathway.

- H+ [extracellular space] + Fumarate [extracellular space] <-> H+ [cytosol] + Fumarate [cytosol]. Transport of dicarboxylates, extracellular (EC 2.A.56.-.-), encoded by BBH88_RS04795 and BBH88_RS09190 and BBH88_RS03970 and BBH88_RS13350.
- Succinate [extracellular space] + H+ [extracellular space] <-> Succinate [cytosol] + H+ [cytosol]. Transport of succinate, extracellular (EC 2.A.56.-.-), encoded by BBH88_RS04795 and BBH88_RS09190 and BBH88_RS03970 and BBH88_RS13350.
- H2O [cytosol] + ATP [cytosol] + L-methionine R-oxide [extracellular space] -> ADP [cytosol] + Phosphate [cytosol] + H+ [cytosol] + L-methionine R-oxide [cytosol]. L-methionine R-oxide transport via ABC system, encoded by BBH88_RS15225 and BBH88_RS06090 and BBH88_RS15230 and BBH88_RS15955 and BBH88_RS15960 and BBH88_RS06095.
- H2O [cytosol] + ATP [cytosol] + Pb [cytosol] -> ADP [cytosol] + Phosphate [cytosol] + H+ [cytosol] + Pb [extracellular space]. Lead (Pb+2) ABC transporter, encoded by BBH88_RS09165 and BBH88_RS17705 and BBH88_RS02665 and BBH88_RS10785 and BBH88_RS10945 and BBH88_RS02795 and BBH88_RS05445 and BBH88_RS05170 and BBH88_RS09160.
- H+ [extracellular space] + ARSENOBETAINE [extracellular space] <-> H+ [cytosol] + ARSENOBETAINE [cytosol]. arsenobetaine transport in via proton symport, encoded by BBH88_RS04760 and BBH88_RS02455 and BBH88_RS01985 and BBH88_RS02180 and BBH88_RS06025.
- H2O [cytosol] + ATP [cytosol] + L-alanylglycine [extracellular space] -> ADP [cytosol] + Phosphate [cytosol] + H+ [cytosol] + L-alanylglycine [cytosol]. oligopeptide-transporting ATPase (EC 3.6.3.23, 3.A.1.5.-), encoded by (BBH88_RS15370 and BBH88_RS15545 and BBH88_RS12940 and BBH88_RS05245 and BBH88_RS12990) or (BBH88_RS01335 and BBH88_RS14860 and BBH88_RS15385 and BBH88_RS12980 and BBH88_RS12950) or (BBH88_RS12995 and BBH88_RS05240 and BBH88_RS01340 and BBH88_RS15375 and BBH88_RS12945 and BBH88_RS15550) or (BBH88_RS01655 and BBH88_RS09885 and BBH88_RS05250) or (BBH88_RS12975 and BBH88_RS15565 and BBH88_RS09580 and BBH88_RS01325 and BBH88_RS12960 and BBH88_RS15380).
- H2O [cytosol] + ATP [cytosol] + ala-L-Thr-L [extracellular space] -> ADP [cytosol] + Phosphate [cytosol] + H+ [cytosol] + ala-L-Thr-L [cytosol]. Dipeptide transport via ABC system (ala-thr) (EC 3.A.1.5.-), encoded by (BBH88_RS15370 and BBH88_RS15545 and BBH88_RS12940 and BBH88_RS05245 and BBH88_RS12990) or (BBH88_RS01335 and BBH88_RS14860 and BBH88_RS15385 and BBH88_RS12980 and BBH88_RS12950) or (BBH88_RS12995 and BBH88_RS05240 and BBH88_RS01340 and BBH88_RS15375 and BBH88_RS12945 and BBH88_RS15550) or (BBH88_RS01655 and BBH88_RS09885 and BBH88_RS05250) or (BBH88_RS12975 and BBH88_RS15565 and BBH88_RS09580 and BBH88_RS01325 and BBH88_RS12960 and BBH88_RS15380).
- H2O [cytosol] + ATP [cytosol] + ala-L-glu-L [extracellular space] -> ADP [cytosol] + Phosphate [cytosol] + H+ [cytosol] + ala-L-glu-L [cytosol]. Dipeptide transport via ABC system (ala-glu) (EC 3.A.1.5.-), encoded by (BBH88_RS15370 and BBH88_RS15545 and BBH88_RS12940 and BBH88_RS05245 and BBH88_RS12990) or (BBH88_RS01335 and BBH88_RS14860 and BBH88_RS15385 and BBH88_RS12980 and BBH88_RS12950) or (BBH88_RS12995 and BBH88_RS05240 and BBH88_RS01340 and BBH88_RS15375 and BBH88_RS12945 and BBH88_RS15550) or (BBH88_RS01655 and BBH88_RS09885 and BBH88_RS05250) or (BBH88_RS12975 and BBH88_RS15565 and BBH88_RS09580 and BBH88_RS01325 and BBH88_RS12960 and BBH88_RS15380).
- Phosphoenolpyruvate [cytosol] + Salicin [extracellular space] <-> Pyruvate [cytosol] + Salicin-6P [cytosol]. salicin transport via PEP:Pyr PTS, encoded by BBH88_RS09460.
- H+ [extracellular space] + L-Leucine [extracellular space] <-> H+ [cytosol] + L-Leucine [cytosol]. Branched chain amino acid:H+ symporter (Leucine), encoded by BBH88_RS13225 and BBH88_RS01400.
- H2O [cytosol] + ATP [cytosol] + Cys-Gly [extracellular space] -> ADP [cytosol] + Phosphate [cytosol] + H+ [cytosol] + Cys-Gly [cytosol]. oligopeptide-transporting ATPase (EC 3.6.3.23, 3.A.1.5.-), encoded by (BBH88_RS15370 and BBH88_RS15545 and BBH88_RS12940 and BBH88_RS05245 and BBH88_RS12990) or (BBH88_RS01335 and BBH88_RS14860 and BBH88_RS15385 and BBH88_RS12980 and BBH88_RS12950) or (BBH88_RS12995 and BBH88_RS05240 and BBH88_RS01340 and BBH88_RS15375 and BBH88_RS12945 and BBH88_RS15550) or (BBH88_RS01655 and BBH88_RS09885 and BBH88_RS05250) or (BBH88_RS12975 and BBH88_RS15565 and BBH88_RS09580 and BBH88_RS01325 and BBH88_RS12960 and BBH88_RS15380).
- (R)-3-Hydroxybutanoate [extracellular space] <-> (R)-3-Hydroxybutanoate [cytosol]. transport of (r)-3-hydroxybutanoate [extraorganism-cytosol](passive), encoded by BBH88_RS13455 and BBH88_RS04640.
- NH3 [extracellular space] <-> NH3 [cytosol]. Ammonia transport via diffusion, encoded by BBH88_RS02505.
- H2O [cytosol] + ATP [cytosol] + Gly-Met [extracellular space] -> ADP [cytosol] + Phosphate [cytosol] + H+ [cytosol] + Gly-Met [cytosol]. oligopeptide-transporting ATPase (EC 3.6.3.23, 3.A.1.5.-), encoded by (BBH88_RS15370 and BBH88_RS15545 and BBH88_RS12940 and BBH88_RS05245 and BBH88_RS12990) or (BBH88_RS01335 and BBH88_RS14860 and BBH88_RS15385 and BBH88_RS12980 and BBH88_RS12950) or (BBH88_RS12995 and BBH88_RS05240 and BBH88_RS01340 and BBH88_RS15375 and BBH88_RS12945 and BBH88_RS15550) or (BBH88_RS01655 and BBH88_RS09885 and BBH88_RS05250) or (BBH88_RS12975 and BBH88_RS15565 and BBH88_RS09580 and BBH88_RS01325 and BBH88_RS12960 and BBH88_RS15380).
- 0.5 O2 [cytosol] + 2.5 H+ [cytosol] + Ubiquinol-8 [cytosol] -> H2O [cytosol] + 2.5 H+ [extracellular space] + Ubiquinone-8 [cytosol]. cytochrome oxidase bo3 (ubiquinol-8: 2.5 protons), encoded by (BBH88_RS05025 and BBH88_RS05030) or BBH88_RS07375 or (BBH88_RS02420 and BBH88_RS02415).
- H2O [cytosol] + ATP [cytosol] + ala-L-asp-L [extracellular space] -> ADP [cytosol] + Phosphate [cytosol] + H+ [cytosol] + ala-L-asp-L [cytosol]. oligopeptide-transporting ATPase (EC 3.6.3.23, 3.A.1.5.-), encoded by (BBH88_RS15370 and BBH88_RS15545 and BBH88_RS12940 and BBH88_RS05245 and BBH88_RS12990) or (BBH88_RS01335 and BBH88_RS14860 and BBH88_RS15385 and BBH88_RS12980 and BBH88_RS12950) or (BBH88_RS12995 and BBH88_RS05240 and BBH88_RS01340 and BBH88_RS15375 and BBH88_RS12945 and BBH88_RS15550) or (BBH88_RS01655 and BBH88_RS09885 and BBH88_RS05250) or (BBH88_RS12975 and BBH88_RS15565 and BBH88_RS09580 and BBH88_RS01325 and BBH88_RS12960 and BBH88_RS15380).
- H+ [extracellular space] + L-Isoleucine [extracellular space] <-> H+ [cytosol] + L-Isoleucine [cytosol]. Branched chain amino acid:H+ symporter (Isoleucine), encoded by BBH88_RS13225 and BBH88_RS01400.
- H2O [cytosol] + ATP [cytosol] + Gly-Phe [extracellular space] -> ADP [cytosol] + Phosphate [cytosol] + H+ [cytosol] + Gly-Phe [cytosol]. Gly-Phe ABC transporters (EC 3.A.1.5.-), encoded by (BBH88_RS15370 and BBH88_RS15545 and BBH88_RS12940 and BBH88_RS05245 and BBH88_RS12990) or (BBH88_RS01335 and BBH88_RS14860 and BBH88_RS15385 and BBH88_RS12980 and BBH88_RS12950) or (BBH88_RS12995 and BBH88_RS05240 and BBH88_RS01340 and BBH88_RS15375 and BBH88_RS12945 and BBH88_RS15550) or (BBH88_RS01655 and BBH88_RS09885 and BBH88_RS05250) or (BBH88_RS12975 and BBH88_RS15565 and BBH88_RS09580 and BBH88_RS01325 and BBH88_RS12960 and BBH88_RS15380).
- H2O [cytosol] + ATP [cytosol] + Ferrichrome [extracellular space] -> ADP [cytosol] + Phosphate [cytosol] + H+ [cytosol] + Ferrichrome [cytosol]. ferrichrome transport via ABC system, encoded by BBH88_RS10410.
- H2O [cytosol] + ATP [cytosol] + Butyro-betaine [extracellular space] -> ADP [cytosol] + Phosphate [cytosol] + H+ [cytosol] + Butyro-betaine [cytosol]. Butyro-betaine ABC transport, encoded by BBH88_RS04180 and BBH88_RS04175 and BBH88_RS03115.
- H2O [cytosol] + ATP [cytosol] + Gly-Cys [extracellular space] -> ADP [cytosol] + Phosphate [cytosol] + H+ [cytosol] + Gly-Cys [cytosol]. Gly-Cys ABC transporters (EC 3.A.1.5.-), encoded by (BBH88_RS15370 and BBH88_RS15545 and BBH88_RS12940 and BBH88_RS05245 and BBH88_RS12990) or (BBH88_RS01335 and BBH88_RS14860 and BBH88_RS15385 and BBH88_RS12980 and BBH88_RS12950) or (BBH88_RS12995 and BBH88_RS05240 and BBH88_RS01340 and BBH88_RS15375 and BBH88_RS12945 and BBH88_RS15550) or (BBH88_RS01655 and BBH88_RS09885 and BBH88_RS05250) or (BBH88_RS12975 and BBH88_RS15565 and BBH88_RS09580 and BBH88_RS01325 and BBH88_RS12960 and BBH88_RS15380).
- H+ [extracellular space] + XAN [extracellular space] <-> H+ [cytosol] + XAN [cytosol]. Xanthine ion-coupled transport (EC 2.A.40.-.-), encoded by BBH88_RS01780.
- H2O [cytosol] + ATP [cytosol] + Gly-Gln [extracellular space] -> ADP [cytosol] + Phosphate [cytosol] + H+ [cytosol] + Gly-Gln [cytosol]. oligopeptide-transporting ATPase (EC 3.6.3.23, 3.A.1.5.-), encoded by (BBH88_RS15370 and BBH88_RS15545 and BBH88_RS12940 and BBH88_RS05245 and BBH88_RS12990) or (BBH88_RS01335 and BBH88_RS14860 and BBH88_RS15385 and BBH88_RS12980 and BBH88_RS12950) or (BBH88_RS12995 and BBH88_RS05240 and BBH88_RS01340 and BBH88_RS15375 and BBH88_RS12945 and BBH88_RS15550) or (BBH88_RS01655 and BBH88_RS09885 and BBH88_RS05250) or (BBH88_RS12975 and BBH88_RS15565 and BBH88_RS09580 and BBH88_RS01325 and BBH88_RS12960 and BBH88_RS15380).
- H+ [extracellular space] + Riboflavin [extracellular space] <-> H+ [cytosol] + Riboflavin [cytosol]. riboflavin transport in via proton symport, encoded by BBH88_RS11350.
- H2O [cytosol] + ATP [cytosol] + Vitamin B12r [extracellular space] -> ADP [cytosol] + Phosphate [cytosol] + H+ [cytosol] + Vitamin B12r [cytosol]. ATP phosphohydrolase (vitamin B12-importing) (EC 3.6.3.33), encoded by BBH88_RS14760 and BBH88_RS06930 and BBH88_RS14765 and BBH88_RS09545 and BBH88_RS14755.
- H2O [cytosol] + ATP [cytosol] + Thyminose [extracellular space] -> ADP [cytosol] + Phosphate [cytosol] + H+ [cytosol] + Thyminose [cytosol]. monosaccharide-transporting ATPase (EC 3.6.3.17), encoded by BBH88_RS15510 and BBH88_RS17865 and BBH88_RS17870.
- Arsenate [cytosol] -> Arsenate [extracellular space]. Arsenate transporter, encoded by BBH88_RS06690.
- L-Alanine [extracellular space] + Na+ [extracellular space] <-> L-Alanine [cytosol] + Na+ [cytosol]. Alanine-Sodium symporter, encoded by BBH88_RS14390.
- Zn2+ [cytosol] + H+ [extracellular space] + K+ [extracellular space] <-> Zn2+ [extracellular space] + H+ [cytosol] + K+ [cytosol]. ZN2t4, encoded by BBH88_RS06670.
- L-Tryptophan [extracellular space] + H+ [extracellular space] <-> L-Tryptophan [cytosol] + H+ [cytosol]. L-tryptophan transport in via proton symport (EC 2.A.3.1.-), encoded by BBH88_RS05675.
- H2O [cytosol] + ATP [cytosol] + Gly-Tyr [extracellular space] -> ADP [cytosol] + Phosphate [cytosol] + H+ [cytosol] + Gly-Tyr [cytosol]. Gly-Try ABC transporters (EC 3.A.1.5.-), encoded by (BBH88_RS15370 and BBH88_RS15545 and BBH88_RS12940 and BBH88_RS05245 and BBH88_RS12990) or (BBH88_RS01335 and BBH88_RS14860 and BBH88_RS15385 and BBH88_RS12980 and BBH88_RS12950) or (BBH88_RS12995 and BBH88_RS05240 and BBH88_RS01340 and BBH88_RS15375 and BBH88_RS12945 and BBH88_RS15550) or (BBH88_RS01655 and BBH88_RS09885 and BBH88_RS05250) or (BBH88_RS12975 and BBH88_RS15565 and BBH88_RS09580 and BBH88_RS01325 and BBH88_RS12960 and BBH88_RS15380).
- H+ [cytosol] + Na+ [extracellular space] <-> H+ [extracellular space] + Na+ [cytosol]. Proton sodium antiport, encoded by BBH88_RS14975 or BBH88_RS06165 or (BBH88_RS06165 and BBH88_RS04355).
- H+ [extracellular space] + BET [extracellular space] <-> H+ [cytosol] + BET [cytosol]. Glycine betaine transport via proton symport, reversible (EC 2.A.1.6.-), encoded by BBH88_RS02455 and BBH88_RS01985 and BBH88_RS02180 and BBH88_RS04760 and BBH88_RS06025.
- Co2+ [cytosol] <-> Co2+ [extracellular space]. cobalt transport in/out via permease (no H+), encoded by BBH88_RS02220.
- H2O [cytosol] + ATP [cytosol] + ARSENOBETAINE [extracellular space] -> ADP [cytosol] + Phosphate [cytosol] + H+ [cytosol] + ARSENOBETAINE [cytosol]. arsenobetaine transport in via ABC system, encoded by BBH88_RS04180 and BBH88_RS04175 and BBH88_RS03115.
- H2O [cytosol] + ATP [cytosol] + L-Methionine S-oxide [extracellular space] -> ADP [cytosol] + Phosphate [cytosol] + H+ [cytosol] + L-Methionine S-oxide [cytosol]. L-methionine S-oxide transport via ABC system, encoded by BBH88_RS15225 and BBH88_RS06090 and BBH88_RS15230 and BBH88_RS15955 and BBH88_RS15960 and BBH88_RS06095.
- H2O [cytosol] + ATP [cytosol] + Ala-Leu [extracellular space] -> ADP [cytosol] + Phosphate [cytosol] + H+ [cytosol] + Ala-Leu [cytosol]. oligopeptide-transporting ATPase (EC 3.6.3.23, 3.A.1.5.-), encoded by (BBH88_RS15370 and BBH88_RS15545 and BBH88_RS12940 and BBH88_RS05245 and BBH88_RS12990) or (BBH88_RS01335 and BBH88_RS14860 and BBH88_RS15385 and BBH88_RS12980 and BBH88_RS12950) or (BBH88_RS12995 and BBH88_RS05240 and BBH88_RS01340 and BBH88_RS15375 and BBH88_RS12945 and BBH88_RS15550) or (BBH88_RS01655 and BBH88_RS09885 and BBH88_RS05250) or (BBH88_RS12975 and BBH88_RS15565 and BBH88_RS09580 and BBH88_RS01325 and BBH88_RS12960 and BBH88_RS15380).
- H+ [extracellular space] + K+ [extracellular space] + Cd2+ [cytosol] <-> H+ [cytosol] + K+ [cytosol] + Cd2+ [extracellular space]. cadminum transport out via antiport, encoded by BBH88_RS06670.
- H2O [cytosol] + ATP [cytosol] + gly-asp-L [extracellular space] -> ADP [cytosol] + Phosphate [cytosol] + H+ [cytosol] + gly-asp-L [cytosol]. oligopeptide-transporting ATPase (EC 3.6.3.23), encoded by (BBH88_RS15370 and BBH88_RS15545 and BBH88_RS12940 and BBH88_RS05245 and BBH88_RS12990) or (BBH88_RS01335 and BBH88_RS14860 and BBH88_RS15385 and BBH88_RS12980 and BBH88_RS12950) or (BBH88_RS12995 and BBH88_RS05240 and BBH88_RS01340 and BBH88_RS15375 and BBH88_RS12945 and BBH88_RS15550) or (BBH88_RS01655 and BBH88_RS09885 and BBH88_RS05250) or (BBH88_RS12975 and BBH88_RS15565 and BBH88_RS09580 and BBH88_RS01325 and BBH88_RS12960 and BBH88_RS15380).
- H+ [extracellular space] + Nitrate [extracellular space] <-> H+ [cytosol] + Nitrate [cytosol]. nitrate transport in via proton symport, encoded by BBH88_RS11460.
- H+ [extracellular space] + HYXN [extracellular space] <-> H+ [cytosol] + HYXN [cytosol]. Hypoxanthine ion-coupled transport, encoded by BBH88_RS04855 and BBH88_RS05485.
- H2O [cytosol] + ATP [cytosol] + gly-pro-L [extracellular space] -> ADP [cytosol] + Phosphate [cytosol] + H+ [cytosol] + gly-pro-L [cytosol]. Dipeptide transport via ABC system (gly-pro-L) (EC 3.A.1.5.-), encoded by (BBH88_RS15370 and BBH88_RS15545 and BBH88_RS12940 and BBH88_RS05245 and BBH88_RS12990) or (BBH88_RS01335 and BBH88_RS14860 and BBH88_RS15385 and BBH88_RS12980 and BBH88_RS12950) or (BBH88_RS12995 and BBH88_RS05240 and BBH88_RS01340 and BBH88_RS15375 and BBH88_RS12945 and BBH88_RS15550) or (BBH88_RS01655 and BBH88_RS09885 and BBH88_RS05250) or (BBH88_RS12975 and BBH88_RS15565 and BBH88_RS09580 and BBH88_RS01325 and BBH88_RS12960 and BBH88_RS15380).
- Sulfate [extracellular space] + H+ [extracellular space] <-> Sulfate [cytosol] + H+ [cytosol]. sulfate transport in via proton symport (EC 2.A.53.-.-), encoded by BBH88_RS02655 and BBH88_RS16645 and BBH88_RS06730.
- H2O [cytosol] + ATP [cytosol] + D-Ribose [cytosol] -> ADP [cytosol] + Phosphate [cytosol] + H+ [cytosol] + D-Ribose [extracellular space]. D-ribose transport out via ABC system (EC 3.A.1.2.-), encoded by BBH88_RS15510 and BBH88_RS17865 and BBH88_RS17870.
- H2O [cytosol] + ATP [cytosol] + Gly-Leu [extracellular space] -> ADP [cytosol] + Phosphate [cytosol] + H+ [cytosol] + Gly-Leu [cytosol]. Gly-Leu ABC transporters (EC 3.A.1.5.-), encoded by (BBH88_RS15370 and BBH88_RS15545 and BBH88_RS12940 and BBH88_RS05245 and BBH88_RS12990) or (BBH88_RS01335 and BBH88_RS14860 and BBH88_RS15385 and BBH88_RS12980 and BBH88_RS12950) or (BBH88_RS12995 and BBH88_RS05240 and BBH88_RS01340 and BBH88_RS15375 and BBH88_RS12945 and BBH88_RS15550) or (BBH88_RS01655 and BBH88_RS09885 and BBH88_RS05250) or (BBH88_RS12975 and BBH88_RS15565 and BBH88_RS09580 and BBH88_RS01325 and BBH88_RS12960 and BBH88_RS15380).
- H2O [cytosol] + ATP [cytosol] + BIOT [extracellular space] -> ADP [cytosol] + Phosphate [cytosol] + H+ [cytosol] + BIOT [cytosol]. Biotin ABC transporter, encoded by BBH88_RS08975 and BBH88_RS04695.
- H2O [cytosol] + ATP [cytosol] + Mn2+ [extracellular space] -> ADP [cytosol] + Phosphate [cytosol] + Mn2+ [cytosol] + H+ [cytosol]. ABC-type manganese permease complex (EC 3.6.3.35, 3.A.1.15.-, 7.2.2.c), encoded by BBH88_RS10955.
- O2 [extracellular space] <-> O2 [cytosol]. O2 transport via diffusion, no gene assigned.
- H2O [cytosol] + ATP [cytosol] + Vitamin B12 [extracellular space] -> ADP [cytosol] + Phosphate [cytosol] + H+ [cytosol] + Vitamin B12 [cytosol]. Vitamin ABC transport, encoded by BBH88_RS14760 and BBH88_RS06930 and BBH88_RS14765 and BBH88_RS09545 and BBH88_RS14755.
- H+ [extracellular space] + Choline [extracellular space] <-> H+ [cytosol] + Choline [cytosol]. choline transport via proton symport, encoded by BBH88_RS03080.
- H2O [cytosol] + ATP [cytosol] + gly-glu-L [extracellular space] -> ADP [cytosol] + Phosphate [cytosol] + H+ [cytosol] + gly-glu-L [cytosol]. Dipeptide transport via ABC system (gly-glu), encoded by (BBH88_RS15370 and BBH88_RS15545 and BBH88_RS12940 and BBH88_RS05245 and BBH88_RS12990) or (BBH88_RS01335 and BBH88_RS14860 and BBH88_RS15385 and BBH88_RS12980 and BBH88_RS12950) or (BBH88_RS12995 and BBH88_RS05240 and BBH88_RS01340 and BBH88_RS15375 and BBH88_RS12945 and BBH88_RS15550) or (BBH88_RS01655 and BBH88_RS09885 and BBH88_RS05250) or (BBH88_RS12975 and BBH88_RS15565 and BBH88_RS09580 and BBH88_RS01325 and BBH88_RS12960 and BBH88_RS15380).
- H+ [extracellular space] + L-Valine [extracellular space] <-> H+ [cytosol] + L-Valine [cytosol]. L-valine transport in via proton symport, encoded by BBH88_RS13225 and BBH88_RS01400.
- H2O [cytosol] + ATP [cytosol] + Ala-Gln [extracellular space] -> ADP [cytosol] + Phosphate [cytosol] + H+ [cytosol] + Ala-Gln [cytosol]. oligopeptide-transporting ATPase (EC 3.6.3.23, 3.A.1.5.-), encoded by (BBH88_RS15370 and BBH88_RS15545 and BBH88_RS12940 and BBH88_RS05245 and BBH88_RS12990) or (BBH88_RS01335 and BBH88_RS14860 and BBH88_RS15385 and BBH88_RS12980 and BBH88_RS12950) or (BBH88_RS12995 and BBH88_RS05240 and BBH88_RS01340 and BBH88_RS15375 and BBH88_RS12945 and BBH88_RS15550) or (BBH88_RS01655 and BBH88_RS09885 and BBH88_RS05250) or (BBH88_RS12975 and BBH88_RS15565 and BBH88_RS09580 and BBH88_RS01325 and BBH88_RS12960 and BBH88_RS15380).
- H+ [extracellular space] + Uracil [extracellular space] <-> H+ [cytosol] + Uracil [cytosol]. Uracil permease (EC 2.A.40.-.-), encoded by BBH88_RS12195.
- H2O [cytosol] + ATP [cytosol] + met-L-ala-L [extracellular space] -> ADP [cytosol] + Phosphate [cytosol] + H+ [cytosol] + met-L-ala-L [cytosol]. Dipeptide transport via ABC system (met-ala) (EC 3.A.1.5.-), encoded by (BBH88_RS15370 and BBH88_RS15545 and BBH88_RS12940 and BBH88_RS05245 and BBH88_RS12990) or (BBH88_RS01335 and BBH88_RS14860 and BBH88_RS15385 and BBH88_RS12980 and BBH88_RS12950) or (BBH88_RS12995 and BBH88_RS05240 and BBH88_RS01340 and BBH88_RS15375 and BBH88_RS12945 and BBH88_RS15550) or (BBH88_RS01655 and BBH88_RS09885 and BBH88_RS05250) or (BBH88_RS12975 and BBH88_RS15565 and BBH88_RS09580 and BBH88_RS01325 and BBH88_RS12960 and BBH88_RS15380).
- H2O [cytosol] + ATP [cytosol] + gly-asn-L [extracellular space] -> ADP [cytosol] + Phosphate [cytosol] + H+ [cytosol] + gly-asn-L [cytosol]. Dipeptide transport via ABC system (gly-asn) (EC 3.A.1.5.-), encoded by (BBH88_RS15370 and BBH88_RS15545 and BBH88_RS12940 and BBH88_RS05245 and BBH88_RS12990) or (BBH88_RS01335 and BBH88_RS14860 and BBH88_RS15385 and BBH88_RS12980 and BBH88_RS12950) or (BBH88_RS12995 and BBH88_RS05240 and BBH88_RS01340 and BBH88_RS15375 and BBH88_RS12945 and BBH88_RS15550) or (BBH88_RS01655 and BBH88_RS09885 and BBH88_RS05250) or (BBH88_RS12975 and BBH88_RS15565 and BBH88_RS09580 and BBH88_RS01325 and BBH88_RS12960 and BBH88_RS15380).
- H2O [cytosol] + ATP [cytosol] + Ala-His [extracellular space] -> ADP [cytosol] + Phosphate [cytosol] + H+ [cytosol] + Ala-His [cytosol]. oligopeptide-transporting ATPase (EC 3.6.3.23, 3.A.1.5.-), encoded by (BBH88_RS15370 and BBH88_RS15545 and BBH88_RS12940 and BBH88_RS05245 and BBH88_RS12990) or (BBH88_RS01335 and BBH88_RS14860 and BBH88_RS15385 and BBH88_RS12980 and BBH88_RS12950) or (BBH88_RS12995 and BBH88_RS05240 and BBH88_RS01340 and BBH88_RS15375 and BBH88_RS12945 and BBH88_RS15550) or (BBH88_RS01655 and BBH88_RS09885 and BBH88_RS05250) or (BBH88_RS12975 and BBH88_RS15565 and BBH88_RS09580 and BBH88_RS01325 and BBH88_RS12960 and BBH88_RS15380).
- CO2 [extracellular space] <-> CO2 [cytosol]. CO2 transporter via diffusion, no gene assigned.
- Cl- [extracellular space] -> Cl- [cytosol]. chlorideion transport out via diffusion, no gene assigned.
- 4-Hydroxy-benzylalcohol [cytosol] -> 4-Hydroxy-benzylalcohol [extracellular space]. transport of 4-hydroxybenzyl alcohol [extraorganism-cytosol](passive), no gene assigned.
- H2O [cytosol] + ATP [cytosol] + Cu2+ [extracellular space] -> ADP [cytosol] + Phosphate [cytosol] + Cu2+ [cytosol] + H+ [cytosol]. Copper transport via ABC system, encoded by BBH88_RS09165 and BBH88_RS17705 and BBH88_RS02665 and BBH88_RS10785 and BBH88_RS10945 and BBH88_RS02795 and BBH88_RS05445 and BBH88_RS05170 and BBH88_RS09160.
- H2O [cytosol] + ATP [cytosol] + Cu2+ [cytosol] -> ADP [cytosol] + Phosphate [cytosol] + Cu2+ [extracellular space] + H+ [cytosol]. Copper-transporting ATPase (EC 3.6.3.-, 3.6.3.4, 3.A.3.-.-), encoded by BBH88_RS09165 and BBH88_RS17705 and BBH88_RS02665 and BBH88_RS10785 and BBH88_RS10945 and BBH88_RS02795 and BBH88_RS05445 and BBH88_RS05170 and BBH88_RS09160.
- H2O [cytosol] + ATP [cytosol] + Mg [extracellular space] -> ADP [cytosol] + Phosphate [cytosol] + H+ [cytosol] + Mg [cytosol]. Mg2+-importing ATPase (EC 3.6.3.2, 7.2.2.m), no gene assigned.
- Mg [cytosol] <-> Mg [extracellular space]. magnesium transport in/out via permease (no H+) (EC 1.A.35.-.-), encoded by BBH88_RS02220.
- L-Proline [cytosol] <-> L-Proline [extracellular space]. EX_pro_L_e, encoded by BBH88_RS03395.
- H+ [extracellular space] + L-Proline [extracellular space] <-> H+ [cytosol] + L-Proline [cytosol]. L-proline transport in via proton symport, encoded by BBH88_RS03395.
- 0.5 O2 [cytosol] + 6 H+ [cytosol] + 2 Cytochrome c2+ [cytosol] <-> H2O [cytosol] + 4 H+ [extracellular space] + 2 Cytochrome c3+ [cytosol]. cytochrome-c oxidase (H+/e- = 2) (EC 1.9.3.1), encoded by BBH88_RS12420 and BBH88_RS12430 and BBH88_RS12425 and BBH88_RS12435.
- H+ [cytosol] + 2 Cytochrome c3+ [cytosol] + mql7 [cytosol] <-> 3 H+ [extracellular space] + 2 Cytochrome c2+ [cytosol] + Menaquinone 7 [cytosol]. cytochrome-c reductase (menaquinol 7: 3 protons) (EC 1.10.2.2), encoded by BBH88_RS11180 and BBH88_RS11170 and BBH88_RS11175.